Cardiolipin Biosynthesis CL(15:0/15:1(11Z)/16:1(9Z)/16:1(11Z)) (SMP0010688, PW011546)

Organism: Saccharomyces cerevisiae
Category: Metabolite Pathway / Metabolic

Steps
1. Hydrogen Ion + Glycerone phosphate + NADPH => NADP + Glycerol 3-phosphate
2. (2E)-Hexadecenoyl-CoA + Glycerol 3-phosphate => Coenzyme A + 1-palmitoylglycerol 3-phosphate; enzyme: Glycerol-3-phosphate O-acyltransferase (GPT2, SCT1)
3. Palmityl-CoA + 1-palmitoylglycerol 3-phosphate => Coenzyme A + PA(15:0/15:1(11Z)); enzyme: oleoyl-CoA: lysophosphatidate acyltransferase (LOA1, ALE1, TGL4, SLC1, TGL5)
4. Transport: PA(15:0/15:1(11Z)) [Mitochondrial Outer Membrane] => PA(15:0/15:1(11Z)) [Inner Membrane]; transporter: Ups1/Mdm35p heterodimer (UPS1, MDM35)
5. Transport: PA(15:0/15:1(11Z)) [Endoplasmic Reticulum] => PA(15:0/15:1(11Z)) [Mitochondrial Outer Membrane]; transporter: ERMES COMPLEX (MMM1, MDM12, MDM10, MDM34)
6. PA(15:0/15:1(11Z)) + Cytidine triphosphate + Hydrogen Ion => CDP-DG(15:0/15:1(11Z)) + Pyrophosphate; enzyme: Phosphatidate cytidylyltransferase (CDS1, TAM41); EC 2.7.7.41
7. CDP-DG(15:0/15:1(11Z)) + Glycerol 3-phosphate => Cytidine monophosphate + Hydrogen Ion + PGP(15:0/15:1(11Z)); enzyme: CDP-diacylglycerol--glycerol-3-phosphate 3-phosphatidyltransferase (PGS1); EC 2.7.8.5
8. Water + PGP(15:0/15:1(11Z)) => PG(15:0/15:1(11Z)) + Phosphate; enzyme: Phosphatidylglycerophosphatase GEP4, mitochondrial (GEP4); EC 3.1.3.27
9. PG(15:0/15:1(11Z)) + CDP-DG(16:1(9Z)/16:1(11Z)) => Cytidine monophosphate + CL(15:0/15:1(11Z)/16:1(9Z)/16:1(11Z)) + Hydrogen Ion; enzyme: Cardiolipin synthase (CMP-forming) (CRD1); EC 2.7.8.41
10. CL(15:0/15:1(11Z)/16:1(9Z)/16:1(11Z)) => CL(15:0/15:1(11Z)/16:1(9Z)/16:1(11Z)) (the change is not specified)
11. CL(15:0/15:1(11Z)/16:1(9Z)/16:1(11Z)) => 1-MLCL(0:0/16:0/16:0/16:0); enzyme: lipase Cldp1 (CENPK1137D_3078)
12. 1-MLCL(0:0/16:0/16:0/16:0) => 2-MLCL(16:0/16:0/16:0/0:0)
13. 2-MLCL(16:0/16:0/16:0/0:0) => 2-MLCL(16:0/16:0/16:0/0:0) (the change is not specified)
14. 2-MLCL(16:0/16:0/16:0/0:0) => CL(15:0/15:1(11Z)/16:1(9Z)/16:1(11Z)); enzyme: transacylase Taz1p (CENPK1137D_1833)

Proteins
Glycerol-3-phosphate O-acyltransferase 2 (GPT2, P36148); Glycerol-3-phosphate O-acyltransferase 1 (SCT1, P32784); acyl-CoA:lyso-phospholipid acyltransferase (ALE1, Q08548); Probable 1-acyl-sn-glycerol-3-phosphate acyltransferase (SLC1, P33333); Lipase 4 (TGL4, P36165); Lysophosphatidic acid:oleoyl-CoA acyltransferase 1 (LOA1, Q06508); Lipase 5 (TGL5, Q12043); CDP-diacylglycerol--glycerol-3-phosphate 3-phosphatidyltransferase (PGS1, P25578); Phosphatidate cytidylyltransferase, mitochondrial (TAM41, P53230); Phosphatidylglycerophosphatase GEP4, mitochondrial (GEP4, P38812); Protein UPS1, mitochondrial (UPS1, Q05776); Mitochondrial distribution and morphology protein 34 (MDM34, P53083); Phosphatidate cytidylyltransferase (CDS1, P38221); Mitochondrial distribution and morphology protein 35 (MDM35, O60200); Maintenance of mitochondrial morphology protein 1 (MMM1, P41800); Mitochondrial distribution and morphology protein 10 (MDM10, P18409); Mitochondrial distribution and morphology protein 12 (MDM12, Q92328); Cardiolipin synthase (CMP-forming) (CRD1, Q07560); lipase Cldp1 (CENPK1137D_3078, N1P9W4); transacylase Taz1p (CENPK1137D_1833, N1NWI7)

Metabolites
(2E)-Hexadecenoyl-CoA; 1-MLCL(0:0/16:0/16:0/16:0); 1-palmitoylglycerol 3-phosphate; 2-MLCL(16:0/16:0/16:0/0:0); CDP-DG(15:0/15:1(11Z)); CDP-DG(16:1(9Z)/16:1(11Z)); CL(15:0/15:1(11Z)/16:1(9Z)/16:1(11Z)); Coenzyme A; Cytidine monophosphate; Cytidine triphosphate; Glycerol 3-phosphate; Glycerone phosphate; Hydrogen Ion; NADP; NADPH; PA(15:0/15:1(11Z)); PG(15:0/15:1(11Z)); PGP(15:0/15:1(11Z)); Palmityl-CoA; Phosphate; Pyrophosphate; Water

Description
The biosynthesis of cardiolipin (CL) begins in the endoplasmic reticulum. Glycerone phosphate interacts with an NADPH resulting in the release of NADP and glycerol 3-phosphate. Glycerol 3-phosphate reacts with glycerol-3-phosphate O-acyltransferase resulting in the release of 1-acyl-sn-glycerol 3-phosphate (lysophosphatidic acid or LysoPA). The resulting compound reacts with an acyl-CoA via lysophosphatidate acyltransferase, resulting in the release of a phosphatidic acid (PA or 1,2-diacyl-sn-glycerol 3-phosphate). Phosphatidic acid is transported to the mitochondrial outer membrane. Once in, it gets transported into the mitochondrial inner membrane. The phosphatidic acid reacts with cytidine triphosphate through a phosphatidate cytidyltransferase resulting in the release of a CDP-diacylglycerol (CDP-DG). The resulting compound reacts with a glycerol 3-phosphate through a CDP-diacylglycerol-glycerol-3-phosphate 3-phosphatidyltransferase resulting in the release of cytidine monophosphate and phosphatidylglycerophosphate (PGP). PGP reacts with phosphatidylglycerophosphatase GEP4 resulting in the release of phosphatidylglycerol (PG). PG reacts with a CDP-DG through a cardiolipin synthase resulting in the release of CL and cytidine monophosphate. Cardiolipin remodelling begins with the removal of an acyl chain to form 1-monolysocardiolipin (1-MLCL) via the lipase Cld1p. This is followed by the enzyme Taz1p transferring an acyl chain from a phospholipid (e.g. phosphatidylcholine) to reform cardiolipin.

References
PMID 8196651, PMID 7961476, PMID 15210723, PMID 7476212, PMID 8789261, PMID 9169874, PMID 11544256, PMID 8196765, PMID 24374639, PMID 7608137, PMID 1332308, PMID 8972579, PMID 8203164